Clostridium difficile 630 (csbl/Jenior_CdifficileGENRE_2021): Fructose and mannose metabolism
Organism: Clostridioides difficile 630
10 reactions and 12 genes.
The model file names no subsystems; reactions are grouped by the subsystem or pathway that their identifiers have in BiGG, VMH, KEGG or MetaCyc, so a group may be only a fragment of its pathway.

reaction | equation | compartment | EC | gene rule | PMID
rxn01492_c: ATP:D-fructose-1-phosphate 6-phosphotransferase | ATP + D-fructose-1-phosphate → ADP + H+ + D-fructose-1,6-bisphosphate | cytosol | 2.7.1.56 | 272563.8.peg.2384 and 272563.8.peg.3616 | -
rxn03886_c: D-sorbitol-6-phosphate:NAD 2-oxidoreductase | NAD + Sorbitol 6-phosphate ⇌ NADH + H+ + D-fructose-6-phosphate | cytosol | 1.1.1.140 | 272563.8.peg.805 | -
rxn01870_c: D-Fructose 1-phosphate D-glyceraldehyde-3-phosphate-lyase | D-fructose-1-phosphate ⇌ Glycerone-phosphate + D-Glyceraldehyde | cytosol | 4.1.2.13 | 272563.8.peg.423 | -
rxn01620_c: L-Fuculose-1-phosphate lactaldehyde-lyase | L-Fucose 1-phosphate ⇌ Glycerone-phosphate + L-Lactaldehyde | cytosol | 4.1.2.17 | 272563.120.peg.49 or 272563.120.peg.2404 | -
rxn00780_c: ATP:D-glyceraldehyde 3-phosphotransferase | ATP + D-Glyceraldehyde → ADP + H+ + Glyceraldehyde3-phosphate | cytosol | 2.7.1.28 | 272563.8.peg.3228 | -
rxn01329_c: D-Mannose 6-phosphate 1,6-phosphomutase | D-mannose-6-phosphate ⇌ D-Mannose1-phosphate | cytosol | 5.4.2.8 | 272563.8.peg.1652 or 272563.8.peg.2907 | -
rxn00641_c: GTP:alpha-D-mannose-1-phosphate guanylyltransferase | GTP + D-Mannose1-phosphate → PPi + GDP-mannose | cytosol | 2.7.7.13 | 272563.8.peg.2906 or 272563.8.peg.2906 | -
rxn02262_c: ATP:6-deoxy-L-galactose 1-phosphotransferase | ATP [cytosol] + L-Fucose [extracellular] → ADP [cytosol] + H+ [cytosol] + L-Fucose 1-phosphate [cytosol] | several | 2.7.1.52 | 272563.8.peg.2384 | -
rxn00629_c: D-Mannitol:NAD+ 2-oxidoreductase | NAD + D-Mannitol ⇌ NADH + H+ + D-Fructose | cytosol | 1.1.1.11, 1.1.1.124, 1.1.1.138 | 272563.120.peg.2462 | -
rxn00634_c: D-Glucitol:NAD+ 2-oxidoreductase | NAD + Sorbitol ⇌ NADH + H+ + D-Fructose | cytosol | 1.1.1.124, 1.1.1.138, 1.1.1.14 | 272563.120.peg.790 | -

Genes: 272563.8.peg.2906, 272563.8.peg.3228, 272563.8.peg.2384, 272563.8.peg.3616, 272563.8.peg.805, 272563.8.peg.423, 272563.8.peg.1652, 272563.8.peg.2907, 272563.120.peg.49, 272563.120.peg.2404, 272563.120.peg.2462, 272563.120.peg.790